One subsystem of Path2Models BMID000000141249, a genome-scale metabolic model of Riemerella anatipestifer (strain ATCC 11845 / DSM 15868 / JCM 9532 / NCTC 11014): 3 reactions and 1 gene.
The model assigns no subsystems; reactions are grouped by the KEGG pathway of their KEGG reaction, so a group may be only a fragment of its pathway. Arrows are two-way because the pipeline did not curate directions.

- 4-hydroxycinnamyl alcohol <-> p-hydroxyphenyl lignin in the intracellular. Donor:hydrogen-peroxide oxidoreductase (EC 1.11.1.21, 1.11.1.7), encoded by katG [Riean_1381]. KEGG R04007.
- coniferol <-> guaiacyl lignin in the intracellular. Donor:hydrogen-peroxide oxidoreductase (EC 1.11.1.21, 1.11.1.7), encoded by katG [Riean_1381]. KEGG R02596.
- sinapyl alcohol <-> syringal lignin in the intracellular. Donor:hydrogen-peroxide oxidoreductase (EC 1.11.1.21, 1.11.1.7), encoded by katG [Riean_1381]. KEGG R03919.

Subsystem: Phenylpropanoid biosynthesis